Path2Models BMID000000142764: Lipopolysaccharide biosynthesis
Organism: Chlamydia trachomatis serovar E (strain E/11023)
12 reactions and 16 genes.
The model assigns no subsystems; reactions are grouped by the KEGG pathway of their KEGG reaction, so a group may be only a fragment of its pathway. Arrows are two-way because the pipeline did not curate directions.

- (KDO)2-(lauroyl)-lipid IVA + holo-[acyl-carrier protein] <-> a dodecanoyl-[acp] + (KDO)2-lipid IVA in the intracellular. R05146 (EC 2.3.1.-), encoded by E11023_00060 or MetaCyc_GJU4_11_MONOMER.
- H(+) + CMP + (KDO)2-lipid IVA <-> (KDO)-lipid IVA + CMP-3-deoxy-D-manno-octulosonate in the intracellular. CMP-3-deoxy-D-manno-oct-2-ulosonate:(KDO)-lipid IVA 3-deoxy-D-manno-oct-2-ulosonate transferase (EC 2.4.99.13), encoded by E11023_01070 or MetaCyc_GJU4_219_MONOMER.
- H(+) + diphosphate(3-) + CMP-3-deoxy-D-manno-octulosonate <-> CTP(3-) + 3-deoxy-D-manno-octulosonate in the intracellular. CTP:3-deoxy-D-manno-octulosonate cytidylyltransferase (EC 2.7.7.38), encoded by E11023_00940 or MetaCyc_GJU4_191_MONOMER.
- phosphate + 3-deoxy-D-manno-octulosonate <-> 8-phosphonato-3-deoxy-D-manno-oct-2-ulosonate(3-) + H2O in the intracellular. 3-Deoxy-D-manno-octulosonate-8-phosphate 8-phosphohydrolase (EC 3.1.3.45), no gene assigned.
- D-arabinose 5-phosphate + H2O + phosphoenolpyruvate <-> 8-phosphonato-3-deoxy-D-manno-oct-2-ulosonate(3-) + phosphate in the intracellular. phosphoenolpyruvate:D-arabinose-5-phosphate C-(1-carboxyvinyl)transferase (phosphate-hydrolysing, 2-carboxy-2-oxoethyl-forming) (EC 2.5.1.55, 4.1.2.16), encoded by E11023_03460 or MetaCyc_GJU4_691_MONOMER.
- H(+) + (KDO)-lipid IVA + CMP <-> lipid IVA(4-) + CMP-3-deoxy-D-manno-octulosonate in the intracellular. CMP-3-deoxy-D-manno-oct-2-ulosonate:lipid IVA 3-deoxy-D-manno-oct-2-ulosonate transferase (EC 2.4.99.12), encoded by E11023_01070 or MetaCyc_GJU4_219_MONOMER.
- H(+) + lipid IVA(4-) + ADP <-> lipid A disaccharide + ATP in the intracellular. ATP:2,3,2',3'-tetrakis(3-hydroxytetradecanoyl)-D-glucosaminyl-beta-D-1,6-glucosaminyl-alpha-phosphate 4-O'-phosphotransferase (EC 2.7.1.130), encoded by E11023_02090 or MetaCyc_GJU4_424_MONOMER.
- H(+) + lipid A disaccharide + UDP <-> UDP-2,3-bis(3-hydroxytetradecanoyl)-D-glucosamine(2-) + lipid X(2-) in the intracellular. UDP-2,3-bis(3-hydroxytetradecanoyl)glucosamine:2,3-bis-(3-hydroxytetradecanoyl)-alpha-D-glucosaminyl-1-phosphate 2,3-bis(3-hydroxytetradecanoyl)-glucosaminyltransferase (EC 2.4.1.182), encoded by E11023_02135 or MetaCyc_GJU4_433_MONOMER.
- 2 H(+) + lipid X(2-) + UMP(2-) <-> UDP-2,3-bis(3-hydroxytetradecanoyl)-D-glucosamine(2-) + H2O in the intracellular. UDP-2,3-bis[(3R)-3-hydroxymyristoyl]-alpha-D-glucosamine 2,3-bis[(3R)-3-hydroxymyristoyl]-beta-D-glucosaminyl 1-phosphate phosphohydrolase (EC 3.6.1.54), no gene assigned.
- UDP-2,3-bis(3-hydroxytetradecanoyl)-D-glucosamine(2-) + holo-[acyl-carrier protein] <-> (3R)-3-Hydroxytetradecanoyl-[acyl-carrier protein] + UDP-3-O-[(3R)-3-hydroxytetradecanoyl]-D-glucosamine(1-) in the intracellular. (3R)-3-hydroxymyristoyl-[acyl-carrier protein]:UDP-3-O-[(3R)-3-hydroxymyristoyl]-alpha-D-glucosamine N-acetyltransferase (EC 2.3.1.191), encoded by E11023_01255.
- UDP-3-O-[(3R)-3-hydroxytetradecanoyl]-N-acetyl-alpha-D-glucosamine + holo-[acyl-carrier protein] <-> (3R)-3-Hydroxytetradecanoyl-[acyl-carrier protein] + UDP-N-acetyl-alpha-D-glucosamine(2-) in the intracellular. (R)-3-Hydroxytetradecanoly-[acyl-carrier-protein]:UDP-N-acetyl-glucosamine 3-O-(3-hydroxytetradecanoyl)transferase (EC 2.3.1.129), encoded by E11023_02795.
- H2O + UDP-3-O-[(3R)-3-hydroxytetradecanoyl]-N-acetyl-alpha-D-glucosamine <-> UDP-3-O-[(3R)-3-hydroxytetradecanoyl]-D-glucosamine(1-) + acetate in the intracellular. UDP-3-O-[(3R)-3-hydroxymyristoyl]-N-acetylglucosamine amidohydrolase (EC 3.5.1.108), encoded by E11023_02805 or MetaCyc_GJU4_564_MONOMER.